Glycerophospholipid metabolism in an organism or community that the file does not name
Subsystem of target_model_Cluster24_t1pks (kaist-sbml/gem), a genome-scale metabolic model of an organism or community that the file does not name. It holds 3 reactions and 13 genes.

reaction | equation | compartment | EC | gene rule | PMID
R01799: CTP:phosphatidate cytidyltransferase | H+ + a 1,2-diacylglycerol-3-phosphate + CTP ⇌ a CDP-diacylglycerol + Diphosphate | cytoplasm | - | XNR_RS06475 or XNR_RS06480 | -
R01315: phosphatidylcholine 2-acylhydrolase | phosphatidylcholine + H2O ⇌ fatty acid + H+ + LPC | cytoplasm | - | XNR_RS02485 or XNR_RS27535 or XNR_RS22330 or XNR_RS09850 or XNR_RS08755 or XNR_RS12360 or XNR_RS11405 or XNR_RS02435 or XNR_RS05475 or XNR_RS01275 or XNR_RS25305 | -
R02053: phosphatidylethanolamine 2-acylhydrolase | LPE + fatty acid ⇌ phosphatidylethanolamine zwitterion + H2O | cytoplasm | - | XNR_RS02485 or XNR_RS27535 or XNR_RS22330 or XNR_RS09850 or XNR_RS08755 or XNR_RS12360 or XNR_RS11405 or XNR_RS02435 or XNR_RS05475 or XNR_RS01275 or XNR_RS25305 | -

Genes: XNR_RS06475, XNR_RS06480, XNR_RS02485, XNR_RS27535, XNR_RS22330, XNR_RS09850, XNR_RS08755, XNR_RS12360, XNR_RS11405, XNR_RS02435, XNR_RS05475, XNR_RS01275, XNR_RS25305